Metabolic pathways - Acinetobacter sp. 2019-01-05 (part 3 of 4)
KEGG pathway aczq01100
Organism: Acinetobacter sp. 2019-01-05 (Prokaryotes > Bacteria > other Gammaproteobacteria > Acinetobacter)
Genes are placed on KEGG's reference pathway by orthology. The organism may not use every step.
Only part of this genome's gene assignments is listed here.

[Further reactions]
  Malonyl-[acyl-carrier protein] <=> Malonyl-[acp] methyl ester. S-Adenosyl-L-methionine + Malonyl-[acyl-carrier protein] <=> S-Adenosyl-L-homocysteine + Malonyl-[acp] methyl ester (R09543, EC 2.1.1.197). Catalysed by malonyl-CoA O-methyltransferase: bioC (SC192_14500).
  Malonyl-[acp] methyl ester <=> 3-Ketoglutaryl-[acp] methyl ester. Malonyl-[acp] methyl ester + Malonyl-[acyl-carrier protein] <=> 3-Ketoglutaryl-[acp] methyl ester + CO2 + Acyl-carrier protein (R10115, EC 2.3.1.41). Catalysed by 3-oxoacyl-[acyl-carrier-protein] synthase I: SC192_14230, SC192_15765.
  Glutaryl-[acp] methyl ester <=> 3-Ketopimeloyl-[acp] methyl ester. Glutaryl-[acp] methyl ester + Malonyl-[acyl-carrier protein] <=> 3-Ketopimeloyl-[acp] methyl ester + CO2 + Acyl-carrier protein (R10119, EC 2.3.1.41). Catalysed by 3-oxoacyl-[acyl-carrier-protein] synthase I: SC192_14230, SC192_15765.
  GTP <=> 2,5-Diamino-6-(5-phospho-D-ribosylamino)pyrimidin-4(3H)-one. GTP + 4 H2O <=> Formate + 2,5-Diamino-6-(5-phospho-D-ribosylamino)pyrimidin-4(3H)-one + 2 Orthophosphate (R00425, EC 3.5.4.25). Catalysed by GTP cyclohydrolase II: ribA (SC192_01955); 3,4-dihydroxy 2-butanone 4-phosphate synthase / GTP cyclohydrolase II: ribBA (SC192_00495).
  2,5-Diamino-6-(5-phospho-D-ribosylamino)pyrimidin-4(3H)-one <=> 5-Amino-6-(5'-phosphoribosylamino)uracil. 2,5-Diamino-6-(5-phospho-D-ribosylamino)pyrimidin-4(3H)-one + H2O <=> 5-Amino-6-(5'-phosphoribosylamino)uracil + Ammonia (R03459, EC 3.5.4.26). Catalysed by diaminohydroxyphosphoribosylaminopyrimidine deaminase / 5-amino-6-(5-phosphoribosylamino)uracil reductase: ribD (SC192_17325).
  5-Amino-6-(5'-phosphoribosylamino)uracil <=> 5-Amino-6-(5'-phospho-D-ribitylamino)uracil. 5-Amino-6-(5'-phospho-D-ribitylamino)uracil + NADP+ <=> 5-Amino-6-(5'-phosphoribosylamino)uracil + NADPH + H+ (R03458, EC 1.1.1.193). Catalysed by diaminohydroxyphosphoribosylaminopyrimidine deaminase / 5-amino-6-(5-phosphoribosylamino)uracil reductase: ribD.
  D-Ribulose 5-phosphate <=> L-3,4-Dihydroxybutan-2-one 4-phosphate. D-Ribulose 5-phosphate <=> L-3,4-Dihydroxybutan-2-one 4-phosphate + Formate (R07281, EC 4.1.99.12). Catalysed by 3,4-dihydroxy 2-butanone 4-phosphate synthase: ribB (SC192_14425); 3,4-dihydroxy 2-butanone 4-phosphate synthase / GTP cyclohydrolase II: ribBA.
  5-Amino-6-(1-D-ribitylamino)uracil + L-3,4-Dihydroxybutan-2-one 4-phosphate <=> 6,7-Dimethyl-8-(D-ribityl)lumazine. 5-Amino-6-(1-D-ribitylamino)uracil + L-3,4-Dihydroxybutan-2-one 4-phosphate <=> 6,7-Dimethyl-8-(D-ribityl)lumazine + 2 H2O + Orthophosphate (R04457, EC 2.5.1.78). Catalysed by 6,7-dimethyl-8-ribityllumazine synthase: ribE (SC192_00490).
  Aminoimidazole ribotide <=> 4-Amino-2-methyl-5-(phosphooxymethyl)pyrimidine. Aminoimidazole ribotide + S-Adenosyl-L-methionine <=> 4-Amino-2-methyl-5-(phosphooxymethyl)pyrimidine + 5'-Deoxyadenosine + L-Methionine + Formate + CO (R03472, EC 4.1.99.17). Catalysed by phosphomethylpyrimidine synthase: thiC (SC192_17185).
  Thiamin monophosphate <=> Thiamin diphosphate. ATP + Thiamin monophosphate <=> ADP + Thiamin diphosphate (R00617, EC 2.7.4.16). Catalysed by thiamine-monophosphate kinase: thiL (SC192_00480).
  4-Hydroxybenzoate + all-trans-Polyprenyl diphosphate <=> 4-Hydroxy-3-polyprenylbenzoate. all-trans-Polyprenyl diphosphate + 4-Hydroxybenzoate <=> 4-Hydroxy-3-polyprenylbenzoate + Diphosphate (R05000, EC 2.5.1.39). Catalysed by 4-hydroxybenzoate polyprenyltransferase: ubiA (SC192_05585).
  2-Polyprenyl-6-hydroxyphenol <=> 2-Polyprenyl-6-methoxyphenol. 2-Polyprenyl-6-hydroxyphenol + S-Adenosyl-L-methionine <=> 2-Polyprenyl-6-methoxyphenol + S-Adenosyl-L-homocysteine (R08769, EC 2.1.1.222). Catalysed by 2-polyprenyl-6-hydroxyphenyl methylase / 3-demethylubiquinone-9 3-methyltransferase: ubiG (SC192_18215).
  2-Polyprenyl-6-methoxyphenol <=> 2-Methoxy-6-all-trans-polyprenyl-1,4-benzoquinol. 2-Polyprenyl-6-methoxyphenol + Oxygen <=> 2-Methoxy-6-all-trans-polyprenyl-1,4-benzoquinol + H2O (R12658, EC 1.14.13.-). Catalysed by 2-octaprenyl-6-methoxyphenol hydroxylase: ubiH (SC192_13220).
  3-Demethylubiquinol <=> Ubiquinol. S-Adenosyl-L-methionine + 3-Demethylubiquinol <=> S-Adenosyl-L-homocysteine + Ubiquinol (R12657, EC 2.1.1.64). Catalysed by 2-polyprenyl-6-hydroxyphenyl methylase / 3-demethylubiquinone-9 3-methyltransferase: ubiG.
  L-Homocysteine <=> L-Methionine. 5-Methyltetrahydrofolate + L-Homocysteine <=> Tetrahydrofolate + L-Methionine (R00946, EC 2.1.1.13). Catalysed by 5-methyltetrahydrofolate--homocysteine methyltransferase: metH (SC192_13610).
  Adenosyl cobinamide <=> Adenosyl cobinamide phosphate. Adenosyl cobinamide + ATP <=> Adenosyl cobinamide phosphate + ADP (R05221, EC 2.7.1.156). Catalysed by adenosylcobinamide kinase / adenosylcobinamide-phosphate guanylyltransferase: cobU (SC192_08775).
  Adenosyl cobinamide <=> Adenosyl cobinamide phosphate. Adenosyl cobinamide + GTP <=> Adenosyl cobinamide phosphate + GDP (R06558, EC 2.7.1.156). Catalysed by adenosylcobinamide kinase / adenosylcobinamide-phosphate guanylyltransferase: cobU.
  Adenosyl cobinamide phosphate <=> Adenosine-GDP-cobinamide. Adenosyl cobinamide phosphate + GTP <=> Adenosine-GDP-cobinamide + Diphosphate (R05222, EC 2.7.7.62). Catalysed by adenosylcobinamide kinase / adenosylcobinamide-phosphate guanylyltransferase: cobU.
  Dimethylbenzimidazole <=> N1-(5-Phospho-alpha-D-ribosyl)-5,6-dimethylbenzimidazole. Nicotinate D-ribonucleotide + Dimethylbenzimidazole <=> Nicotinate + N1-(5-Phospho-alpha-D-ribosyl)-5,6-dimethylbenzimidazole + H+ (R04148, EC 2.4.2.21). Catalysed by nicotinate-nucleotide--dimethylbenzimidazole phosphoribosyltransferase: cobT (SC192_08780).
  trans-Cinnamate <=> cis-3-(3-Carboxyethenyl)-3,5-cyclohexadiene-1,2-diol. trans-Cinnamate + Oxygen + NADH + H+ <=> cis-3-(3-Carboxyethenyl)-3,5-cyclohexadiene-1,2-diol + NAD+ (R06783, EC 1.14.12.19). Catalysed by 3-phenylpropionate/trans-cinnamate dioxygenase ferredoxin reductase component: SC192_13700.
  Phenylacetic acid <=> Phenylacetyl-CoA. ATP + Phenylacetic acid + CoA <=> AMP + Diphosphate + Phenylacetyl-CoA (R02539, EC 6.2.1.30). Catalysed by phenylacetate-CoA ligase: paaK (SC192_07135).
  Phenylacetyl-CoA <=> 2-(1,2-Epoxy-1,2-dihydrophenyl)acetyl-CoA. Phenylacetyl-CoA + Oxygen + NADPH + H+ <=> 2-(1,2-Epoxy-1,2-dihydrophenyl)acetyl-CoA + H2O + NADP+ (R09838, EC 1.14.13.149). Catalysed by ring-1,2-phenylacetyl-CoA epoxidase subunit PaaA: paaA (SC192_07090); ring-1,2-phenylacetyl-CoA epoxidase subunit PaaB: paaB (SC192_07095); ring-1,2-phenylacetyl-CoA epoxidase subunit PaaC: paaC (SC192_07100); ring-1,2-phenylacetyl-CoA epoxidase subunit PaaD: paaD (SC192_07105); ring-1,2-phenylacetyl-CoA epoxidase subunit PaaE: paaE (SC192_07110).
  2-(1,2-Epoxy-1,2-dihydrophenyl)acetyl-CoA <=> 2-Oxepin-2(3H)-ylideneacetyl-CoA (R09837, EC 5.3.3.18). Catalysed by 2-(1,2-epoxy-1,2-dihydrophenyl)acetyl-CoA isomerase: paaG (SC192_07120).
  3-Oxo-5,6-dehydrosuberyl-CoA <=> 5-Carboxy-2-pentenoyl-CoA. 3-Oxo-5,6-dehydrosuberyl-CoA + CoA <=> 5-Carboxy-2-pentenoyl-CoA + Acetyl-CoA (R09839, EC 2.3.1.223). Catalysed by 2-(1,2-epoxy-1,2-dihydrophenyl)acetyl-CoA isomerase: paaG.
  5-Carboxy-2-pentenoyl-CoA <=> (3S)-3-Hydroxyadipyl-CoA. 5-Carboxy-2-pentenoyl-CoA + H2O <=> (3S)-3-Hydroxyadipyl-CoA (R06942, EC 4.2.1.17). Catalysed by 3-hydroxyacyl-CoA dehydrogenase / enoyl-CoA hydratase / 3-hydroxybutyryl-CoA epimerase / enoyl-CoA isomerase: fadB.
  (3S)-3-Hydroxyadipyl-CoA <=> 3-Oxoadipyl-CoA. (3S)-3-Hydroxyadipyl-CoA + NAD+ <=> 3-Oxoadipyl-CoA + NADH + H+ (R06941, EC 1.1.1.35). Catalysed by 3-hydroxyacyl-CoA dehydrogenase / enoyl-CoA hydratase / 3-hydroxybutyryl-CoA epimerase / enoyl-CoA isomerase: fadB.
  3-Oxoadipyl-CoA <=> Succinyl-CoA. Succinyl-CoA + Acetyl-CoA <=> CoA + 3-Oxoadipyl-CoA (R00829, EC 2.3.1.16). Catalysed by acetyl-CoA acyltransferase: fadA.
  Coproporphyrin III <=> Fe-coproporphyrin III. Fe-coproporphyrin III + 2 H+ <=> Coproporphyrin III + Fe2+ (R11329, EC 4.99.1.9). Catalysed by protoporphyrin/coproporphyrin ferrochelatase: hemH.
  3-Hydroxy-L-kynurenine <=> 3-Hydroxyanthranilate. 3-Hydroxy-L-kynurenine + H2O <=> 3-Hydroxyanthranilate + L-Alanine (R02668, EC 3.7.1.3). Catalysed by kynureninase: kynU (SC192_10865).
  Quinolinate <=> Nicotinate D-ribonucleotide. Nicotinate D-ribonucleotide + Diphosphate + CO2 <=> Quinolinate + 5-Phospho-alpha-D-ribose 1-diphosphate (R03348, EC 2.4.2.19). Catalysed by nicotinate-nucleotide pyrophosphorylase (carboxylating): nadC (SC192_18170).
  3-Methylcrotonyl-CoA <=> 3-Methylglutaconyl-CoA. ATP + 3-Methylcrotonyl-CoA + HCO3- <=> ADP + Orthophosphate + 3-Methylglutaconyl-CoA (R04138, EC 6.4.1.4). Catalysed by 3-methylcrotonyl-CoA carboxylase beta subunit: SC192_07435.
  1-Deoxy-D-xylulose 5-phosphate <=> 2-C-Methyl-D-erythritol 4-phosphate. 2-C-Methyl-D-erythritol 4-phosphate + NADP+ <=> 1-Deoxy-D-xylulose 5-phosphate + NADPH + H+ (R05688, EC 1.1.1.267). Catalysed by 1-deoxy-D-xylulose-5-phosphate reductoisomerase: ispC (SC192_10950).
  2-C-Methyl-D-erythritol 2,4-cyclodiphosphate <=> 1-Hydroxy-2-methyl-2-butenyl 4-diphosphate. 2-C-Methyl-D-erythritol 2,4-cyclodiphosphate + 2 Reduced ferredoxin <=> 1-Hydroxy-2-methyl-2-butenyl 4-diphosphate + H2O + 2 Oxidized ferredoxin (R08689, EC 1.17.7.1). Catalysed by (E)-4-hydroxy-3-methylbut-2-enyl-diphosphate synthase: ispG (SC192_15865).
  2-C-Methyl-D-erythritol 2,4-cyclodiphosphate <=> 1-Hydroxy-2-methyl-2-butenyl 4-diphosphate. 1-Hydroxy-2-methyl-2-butenyl 4-diphosphate + H2O + Oxidized flavodoxin <=> 2-C-Methyl-D-erythritol 2,4-cyclodiphosphate + Reduced flavodoxin (R10859, EC 1.17.7.3). Catalysed by (E)-4-hydroxy-3-methylbut-2-enyl-diphosphate synthase: ispG.
  Benzoate <=> (1R,6S)-1,6-Dihydroxycyclohexa-2,4-diene-1-carboxylate. Benzoate + NADH + H+ + Oxygen <=> (1R,6S)-1,6-Dihydroxycyclohexa-2,4-diene-1-carboxylate + NAD+ (R05621, EC 1.14.12.10). Catalysed by benzoate/toluate 1,2-dioxygenase subunit alpha: benA (SC192_12520); benzoate/toluate 1,2-dioxygenase reductase component: benC (SC192_12530).
  Toluate <=> cis-1,2-Dihydroxy-4-methylcyclohexa-3,5-diene-1-carboxylate. Toluate + Oxygen + NADH + H+ <=> cis-1,2-Dihydroxy-4-methylcyclohexa-3,5-diene-1-carboxylate + NAD+ (R05290, EC 1.14.12.-). Catalysed by benzoate/toluate 1,2-dioxygenase subunit alpha: benA; benzoate/toluate 1,2-dioxygenase reductase component: benC.
  o-Toluate <=> 1,2-Dihydroxy-6-methylcyclohexa-3,5-dienecarboxylate. o-Toluate + Oxygen + NADH + H+ <=> 1,2-Dihydroxy-6-methylcyclohexa-3,5-dienecarboxylate + NAD+ (R05428, EC 1.14.12.-). Catalysed by benzoate/toluate 1,2-dioxygenase subunit alpha: benA; benzoate/toluate 1,2-dioxygenase reductase component: benC.
  m-Methylbenzoate <=> 1,6-Dihydroxy-5-methylcyclohexa-2,4-dienecarboxylate. m-Methylbenzoate + NADH + Oxygen + H+ <=> 1,6-Dihydroxy-5-methylcyclohexa-2,4-dienecarboxylate + NAD+ (R05665, EC 1.14.12.-). Catalysed by benzoate/toluate 1,2-dioxygenase subunit alpha: benA; benzoate/toluate 1,2-dioxygenase reductase component: benC.
  Anthraniloyl-CoA <=> 2-Methylquinolin-4-ol. Anthraniloyl-CoA + 2 Malonyl-CoA <=> 2-Methylquinolin-4-ol + 3 CO2 + 3 CoA (R12049, EC 2.3.1.-). Catalysed by acyl carrier protein: acpP (SC192_14445).
  Indoleglycerol phosphate <=> Indole. Indoleglycerol phosphate <=> Indole + D-Glyceraldehyde 3-phosphate (R02340, EC 4.2.1.20). Catalysed by tryptophan synthase alpha chain: trpA.
  Pantetheine 4'-phosphate <=> Dephospho-CoA. ATP + Pantetheine 4'-phosphate <=> Diphosphate + Dephospho-CoA (R03035, EC 2.7.7.3). Catalysed by pantetheine-phosphate adenylyltransferase: coaD (SC192_14320).
  Acetyl phosphate <=> Acetyl-CoA. Acetyl-CoA + Orthophosphate <=> CoA + Acetyl phosphate (R00230, EC 2.3.1.8). Catalysed by phosphate acetyltransferase: pta (SC192_15960).
  D-Glucose 1-phosphate <=> UDP-glucose. UTP + D-Glucose 1-phosphate <=> Diphosphate + UDP-glucose (R00289, EC 2.7.7.9). Catalysed by UTP--glucose-1-phosphate uridylyltransferase: galU (SC192_18070).
  D-Glyceraldehyde 3-phosphate <=> 3-Phospho-D-glycerate. D-Glyceraldehyde 3-phosphate + NADP+ + H2O <=> 3-Phospho-D-glycerate + NADPH + H+ (R01058, EC 1.2.1.9). Catalysed by glyceraldehyde-3-phosphate dehydrogenase (NADP+): SC192_15930.
  N-[(2S)-2-Amino-2-carboxyethyl]-L-glutamate <=> L-2,3-Diaminopropanoate. N-[(2S)-2-Amino-2-carboxyethyl]-L-glutamate + NAD+ + H2O <=> 2-Oxoglutarate + L-2,3-Diaminopropanoate + NADH + H+ (R11655, EC 1.5.1.51). Catalysed by N-[(2S)-2-amino-2-carboxyethyl]-L-glutamate dehydrogenase: sbnB (SC192_11435).
  IMP <=> Inosine. IMP + H2O <=> Inosine + Orthophosphate (R01126, EC 3.1.3.5). Catalysed by 5'/3'-nucleotidase: surE (SC192_05385).
  AMP <=> Adenosine. AMP + H2O <=> Adenosine + Orthophosphate (R00183, EC 3.1.3.5). Catalysed by 5'/3'-nucleotidase: surE.
  Adenosine <=> Inosine. Adenosine + H2O <=> Inosine + Ammonia (R01560, EC 3.5.4.4). Catalysed by adenosine deaminase: add (SC192_15025).
  2-trans,6-trans-Farnesal <=> Farnesoic acid. 2-trans,6-trans-Farnesal + NAD+ + H2O <=> Farnesoic acid + NADH + H+ (R08146, EC 1.2.1.3). Catalysed by aldehyde dehydrogenase (NAD+): SC192_13070.
  Orotate + 5-Phospho-alpha-D-ribose 1-diphosphate <=> Orotidine 5'-phosphate. Orotidine 5'-phosphate + Diphosphate <=> Orotate + 5-Phospho-alpha-D-ribose 1-diphosphate (R01870, EC 2.4.2.10). Catalysed by orotate phosphoribosyltransferase: pyrE (SC192_00725).
  Orotidine 5'-phosphate <=> UMP. Orotidine 5'-phosphate <=> UMP + CO2 (R00965, EC 4.1.1.23). Catalysed by orotidine-5'-phosphate decarboxylase: pyrF (SC192_08525).
  L-Tyrosine <=> 3-(4-Hydroxyphenyl)pyruvate. L-Tyrosine + 2-Oxoglutarate <=> 3-(4-Hydroxyphenyl)pyruvate + L-Glutamate (R00734, EC 2.6.1.9). Catalysed by histidinol-phosphate aminotransferase: hisC.
  4-Maleylacetoacetate <=> 4-Fumarylacetoacetate (R03181, EC 5.2.1.2). Catalysed by maleylacetoacetate isomerase: maiA (SC192_00340).
  4-Fumarylacetoacetate <=> Acetoacetate + Fumarate. Acetoacetate + Fumarate <=> 4-Fumarylacetoacetate + H2O (R01364, EC 3.7.1.2). Catalysed by fumarylacetoacetase: fahA (SC192_00345).
  Iminoaspartate <=> Quinolinate. Quinolinate + 2 H2O + Orthophosphate <=> Iminoaspartate + Glycerone phosphate (R04292, EC 2.5.1.72). Catalysed by quinolinate synthase: nadA (SC192_15050).
  3-Oxopropanoate <=> Acetyl-CoA. 3-Oxopropanoate + CoA + NAD+ <=> Acetyl-CoA + CO2 + NADH + H+ (R00705, EC 1.2.1.18, 1.2.1.27). Catalysed by malonate-semialdehyde dehydrogenase (acetylating) / methylmalonate-semialdehyde dehydrogenase: SC192_17840.
  3-Oxopropanoate <=> Acetyl-CoA. 3-Oxopropanoate + CoA + NADP+ <=> Acetyl-CoA + CO2 + NADPH + H+ (R00706, EC 1.2.1.18). Catalysed by malonate-semialdehyde dehydrogenase (acetylating) / methylmalonate-semialdehyde dehydrogenase: SC192_17840.
  5-Carboxymethyl-2-hydroxymuconate <=> 5-Carboxy-2-oxohept-3-enedioate (R04379, EC 5.3.3.10). Catalysed by 5-carboxymethyl-2-hydroxymuconate isomerase: SC192_11580.
  1-Dephospho-KDO2-lipid A <=> 1-PEtN-KDO2-lipid A. Phosphatidylethanolamine + 1-Dephospho-KDO2-lipid A <=> Diacylglycerol + 1-PEtN-KDO2-lipid A (R12202, EC 2.7.8.43). Catalysed by lipid A ethanolaminephosphotransferase: SC192_03630.
  GTP <=> (8S)-3',8-Cyclo-7,8-dihydroguanosine 5'-triphosphate. GTP + S-Adenosyl-L-methionine + Reduced acceptor <=> (8S)-3',8-Cyclo-7,8-dihydroguanosine 5'-triphosphate + 5'-Deoxyadenosine + L-Methionine + Acceptor (R09394, EC 4.1.99.22). Catalysed by GTP 3',8-cyclase: moaA (SC192_11100).
  8-Amino-7-(carboxyamino)nonanoate <=> Dethiobiotin. 8-Amino-7-(carboxyamino)nonanoate + ATP <=> Dethiobiotin + ADP + Orthophosphate (R12934, EC 6.3.3.3). Catalysed by dethiobiotin synthetase: bioD.
  dTDP-glucose <=> dTDP-4-oxo-6-deoxy-D-glucose. dTDP-glucose <=> dTDP-4-oxo-6-deoxy-D-glucose + H2O (R06513, EC 4.2.1.46). Catalysed by dTDP-glucose 4,6-dehydratase: rfbB (SC192_18125).
  N4-Acetylaminobutanal <=> 4-Acetamidobutanoate. N4-Acetylaminobutanal + NAD+ + H2O <=> 4-Acetamidobutanoate + NADH + H+ (R05050, EC 1.2.1.3). Catalysed by aldehyde dehydrogenase (NAD+): SC192_13070.
  L-Glutamate <=> L-Glutamyl 5-phosphate. ATP + L-Glutamate <=> ADP + L-Glutamyl 5-phosphate (R00239, EC 2.7.2.11). Catalysed by glutamate 5-kinase: proB (SC192_05015).
  Sulfate <=> Adenylyl sulfate. ATP + Sulfate <=> Diphosphate + Adenylyl sulfate (R00529, EC 2.7.7.4). Catalysed by sulfate adenylyltransferase subunit 1: cysN (SC192_13455); sulfate adenylyltransferase subunit 2: cysD (SC192_13460).
  UDP-alpha-D-galactose <=> UDP-glucose. UDP-glucose <=> UDP-alpha-D-galactose (R00291, EC 5.1.3.2). Catalysed by UDP-glucose 4-epimerase: galE (SC192_11040), galE (SC192_18055).
  sn-Glycerol 3-phosphate <=> 1-Acyl-sn-glycerol 3-phosphate. sn-Glycerol 3-phosphate + Acyl-CoA <=> 1-Acyl-sn-glycerol 3-phosphate + CoA (R00851, EC 2.3.1.15). Catalysed by glycerol-3-phosphate O-acyltransferase: plsB (SC192_02040).
  2,5-Dioxopentanoate <=> 2-Oxoglutarate. 2,5-Dioxopentanoate + NADP+ + H2O <=> 2-Oxoglutarate + NADPH + H+ (R00264, EC 1.2.1.3). Catalysed by aldehyde dehydrogenase (NAD+): SC192_13070.
  GMP <=> Guanosine. GMP + H2O <=> Guanosine + Orthophosphate (R01227, EC 3.1.3.5). Catalysed by 5'/3'-nucleotidase: surE.
  5-(2-Hydroxyethyl)-4-methylthiazole <=> 4-Methyl-5-(2-phosphooxyethyl)thiazole. ATP + 5-(2-Hydroxyethyl)-4-methylthiazole <=> ADP + 4-Methyl-5-(2-phosphooxyethyl)thiazole (R04448, EC 2.7.1.50). Catalysed by hydroxyethylthiazole kinase: thiM (SC192_11570).
  3-(Methylthio)propanoate <=> 3-(Methylthio)propanoyl-CoA. ATP + 3-(Methylthio)propanoate + CoA <=> AMP + Diphosphate + 3-(Methylthio)propanoyl-CoA (R10820, EC 6.2.1.44). Catalysed by 3-(methylthio)propionyl---CoA ligase: SC192_10195, SC192_15415.
  4-Aminobutanoate <=> Succinate semialdehyde. 4-Aminobutanoate + 2-Oxoglutarate <=> Succinate semialdehyde + L-Glutamate (R01648, EC 2.6.1.19). Catalysed by 4-aminobutyrate aminotransferase: gabT (SC192_01025).
  Phosphatidylserine <=> Phosphatidylethanolamine. Phosphatidylserine <=> Phosphatidylethanolamine + CO2 (R02055, EC 4.1.1.65). Catalysed by phosphatidylserine decarboxylase: asd (SC192_00535).
  L-Ornithine <=> D-Ornithine (R00672, EC 5.1.1.10). Catalysed by amino-acid racemase: alr.
  L-Arogenate <=> L-Phenylalanine. L-Arogenate <=> L-Phenylalanine + H2O + CO2 (R00691, EC 4.2.1.51). Catalysed by chorismate mutase / prephenate dehydratase: pheA.
  Choline <=> Betaine aldehyde. Choline + Acceptor <=> Betaine aldehyde + Reduced acceptor (R01025, EC 1.1.99.1). Catalysed by choline dehydrogenase: betA (SC192_13835).
  Nitrite <=> Ammonia. Ammonia + 3 NAD+ + 2 H2O <=> Nitrite + 3 NADH + 3 H+ (R00787, EC 1.7.1.4). Catalysed by nitrite reductase [NAD(P)H] large subunit: nirD (SC192_11120).
  Nitrite <=> Ammonia. Ammonia + 3 NADP+ + 2 H2O <=> Nitrite + 3 NADPH + 3 H+ (R00789, EC 1.7.1.4). Catalysed by nitrite reductase [NAD(P)H] large subunit: nirD.
  UDP-N-acetyl-alpha-D-glucosamine <=> UDP-N-acetyl-D-mannosamine (R00420, EC 5.1.3.14). Catalysed by UDP-N-acetylglucosamine 2-epimerase (non-hydrolysing): wecB (SC192_05050).
  Ubiquinone + NADH + H+ => Ubiquinol + NAD+. Ubiquinone + NADH + H+ + 4 H+ <=> Ubiquinol + NAD+ + 4 H+ (R11945, EC 7.1.1.2). Catalysed by NADH-quinone oxidoreductase subunit A: ndhC (SC192_14785); NADH-quinone oxidoreductase subunit E: nuoE (SC192_14770); NADH-quinone oxidoreductase subunit F: nuoF (SC192_14765); NADH-quinone oxidoreductase subunit H: nuoH (SC192_14755); NADH-quinone oxidoreductase subunit I: nuoI (SC192_14750); NADH-quinone oxidoreductase subunit J: nuoJ (SC192_14745); NADH-quinone oxidoreductase subunit K: nuoK (SC192_14740); NADH-quinone oxidoreductase subunit L: nuoL (SC192_14735); NADH-quinone oxidoreductase subunit M: nuoM (SC192_14730); NADH-quinone oxidoreductase subunit N: nuoN (SC192_14725).
  Anthranilate <=> Catechol. Anthranilate + Oxygen + NADH + H+ <=> Catechol + Ammonia + CO2 + NAD+ (R00823, EC 1.14.12.1). Catalysed by anthranilate 1,2-dioxygenase (deaminating, decarboxylating) large subunit: antA (SC192_09280); anthranilate 1,2-dioxygenase (deaminating, decarboxylating) small subunit: antB (SC192_09275).
  Anthranilate <=> Catechol. Anthranilate + Oxygen + NADPH + H+ <=> Catechol + Ammonia + CO2 + NADP+ (R00825, EC 1.14.12.1). Catalysed by anthranilate 1,2-dioxygenase (deaminating, decarboxylating) large subunit: antA; anthranilate 1,2-dioxygenase (deaminating, decarboxylating) small subunit: antB.
  2-Oxoadipate <=> Glutaryl-CoA. 2-Oxoadipate + CoA + NAD+ <=> Glutaryl-CoA + CO2 + NADH + H+ (R01933, EC 1.2.1.-). Catalysed by 2-oxoglutarate dehydrogenase E2 component (dihydrolipoamide succinyltransferase): odhB (SC192_03875).
  Malonyl-[acyl-carrier protein] + Hexadecanoyl-[acp] <=> 3-Oxostearoyl-[acp]. Hexadecanoyl-[acp] + Malonyl-[acyl-carrier protein] <=> 3-Oxostearoyl-[acp] + Acyl-carrier protein + CO2 (R07762, EC 2.3.1.41). Catalysed by 3-oxoacyl-[acyl-carrier-protein] synthase I: SC192_14230, SC192_15765.
  Pantetheine 4'-phosphate <=> Dephospho-CoA. Dephospho-CoA + H2O <=> Pantetheine 4'-phosphate + AMP (R03036, EC 3.6.1.9). Catalysed by nucleoside triphosphate diphosphatase: mazG (SC192_15460).
  (S)-3-Hydroxybutanoyl-CoA <=> (R)-3-Hydroxybutanoyl-CoA (R03276, EC 5.1.2.3). Catalysed by 3-hydroxyacyl-CoA dehydrogenase / enoyl-CoA hydratase / 3-hydroxybutyryl-CoA epimerase / enoyl-CoA isomerase: fadB.
  3-Oxopropanoate <=> beta-Alanine. beta-Alanine + 2-Oxoglutarate <=> 3-Oxopropanoate + L-Glutamate (R00908, EC 2.6.1.19). Catalysed by 4-aminobutyrate aminotransferase: gabT.
  Propanoyl-CoA <=> Propanoyl phosphate. Propanoyl-CoA + Orthophosphate <=> Propanoyl phosphate + CoA (R00921, EC 2.3.1.8). Catalysed by phosphate acetyltransferase: pta.
  Propanoyl-CoA <=> 2-Methylacetoacetyl-CoA. Propanoyl-CoA + Acetyl-CoA <=> CoA + 2-Methylacetoacetyl-CoA (R00927, EC 2.3.1.16). Catalysed by acetyl-CoA acyltransferase: fadA.
  L-Glutamate <=> L-Glutamine. L-Glutamine + H2O <=> L-Glutamate + Ammonia (R00256, EC 6.3.5.5). Catalysed by carbamoyl-phosphate synthase large subunit: carB; carbamoyl-phosphate synthase small subunit: carA.
  L-Glutamate <=> D-Glutamate (R00260, EC 5.1.1.3). Catalysed by glutamate racemase: murI (SC192_00415), murI (SC192_16510).
  2-Oxoglutarate <=> L-Glutamate. 2 L-Glutamate + NADP+ <=> L-Glutamine + 2-Oxoglutarate + NADPH + H+ (R00114, EC 1.4.1.13). Catalysed by glutamate synthase (NADPH) large chain: gltB.
  L-Glutamate <=> (S)-1-Pyrroline-5-carboxylate. (S)-1-Pyrroline-5-carboxylate + NAD+ + 2 H2O <=> L-Glutamate + NADH + H+ (R00707, EC 1.2.1.88). Catalysed by RHH-type transcriptional regulator, proline utilization regulon repressor / proline dehydrogenase / delta 1-pyrroline-5-carboxylate dehydrogenase: putA.
  L-erythro-4-Hydroxyglutamate <=> L-1-Pyrroline-3-hydroxy-5-carboxylate. L-1-Pyrroline-3-hydroxy-5-carboxylate + NAD+ + 2 H2O <=> L-erythro-4-Hydroxyglutamate + NADH + H+ (R04444, EC 1.2.1.88). Catalysed by RHH-type transcriptional regulator, proline utilization regulon repressor / proline dehydrogenase / delta 1-pyrroline-5-carboxylate dehydrogenase: putA.
  L-erythro-4-Hydroxyglutamate <=> L-1-Pyrroline-3-hydroxy-5-carboxylate. L-1-Pyrroline-3-hydroxy-5-carboxylate + NADP+ + 2 H2O <=> L-erythro-4-Hydroxyglutamate + NADPH + H+ (R04445, EC 1.2.1.88). Catalysed by RHH-type transcriptional regulator, proline utilization regulon repressor / proline dehydrogenase / delta 1-pyrroline-5-carboxylate dehydrogenase: putA.
  L-erythro-4-Hydroxyglutamate <=> L-4-Hydroxyglutamate semialdehyde. L-erythro-4-Hydroxyglutamate + NADH + H+ <=> L-4-Hydroxyglutamate semialdehyde + NAD+ + H2O (R05051, EC 1.2.1.88). Catalysed by RHH-type transcriptional regulator, proline utilization regulon repressor / proline dehydrogenase / delta 1-pyrroline-5-carboxylate dehydrogenase: putA.
  Pyruvate <=> (S)-Lactate. (S)-Lactate + 2 Ferricytochrome c <=> Pyruvate + 2 Ferrocytochrome c + 2 H+ (R00196, EC 1.1.2.3). Catalysed by L-lactate dehydrogenase (cytochrome): lldD (SC192_18030).
  Acetaldehyde <=> Acetate. Acetaldehyde + NAD+ + H2O <=> Acetate + NADH + H+ (R00710, EC 1.2.1.3). Catalysed by aldehyde dehydrogenase (NAD+): SC192_13070.
  Acetaldehyde <=> Acetate. Acetaldehyde + NADP+ + H2O <=> Acetate + NADPH + H+ (R00711, EC 1.2.1.-). Catalysed by aldehyde dehydrogenase: SC192_11605.
  (R)-Lactate <=> Methylglyoxal. (R)-Lactate <=> Methylglyoxal + H2O (R09796, EC 4.2.1.130). Catalysed by D-lactate dehydratase / protein deglycase: hchA (SC192_03570).
  Pyruvate <=> Acetyl-CoA. Pyruvate + CoA + NAD+ <=> Acetyl-CoA + CO2 + NADH + H+ (R00209, EC 1.2.1.104). Catalysed by pyruvate dehydrogenase E1 component: aceE (SC192_00790).
  Pyruvate <=> (R)-Lactate. (R)-Lactate + NAD+ <=> Pyruvate + NADH + H+ (R00704, EC 1.1.1.28). Catalysed by D-lactate dehydrogenase (quinone): dld (SC192_18025).
  L-Cysteine <=> D-Cysteine (R00903, EC 5.1.1.10). Catalysed by amino-acid racemase: alr.
  Pyruvate <=> (R)-Lactate. (R)-Lactate + Quinone <=> Pyruvate + Hydroquinone (R11591, EC 1.1.5.12). Catalysed by D-lactate dehydrogenase (quinone): dld.
  2-Oxoglutarate <=> Succinyl-CoA. 2-Oxoglutarate + CoA + NAD+ <=> Succinyl-CoA + CO2 + NADH + H+ (R08549, EC 1.2.1.105). Catalysed by 2-oxoglutarate dehydrogenase E2 component (dihydrolipoamide succinyltransferase): odhB.
  L-Glutamine <=> D-Glutamine (R00579, EC 5.1.1.10). Catalysed by amino-acid racemase: alr.
  Long-chain acyl-[acyl-carrier protein] <=> 5'-Methylthioadenosine. Acyl-[acyl-carrier protein] + S-Adenosyl-L-methionine <=> Acyl-carrier protein + 5'-Methylthioadenosine + N-Acyl-L-homoserine lactone (R08940, EC 2.3.1.184). Catalysed by acyl homoserine lactone synthase: abaI (SC192_17805).
  2-Methylprop-2-enoyl-CoA <=> (S)-3-Hydroxyisobutyryl-CoA. 2-Methylprop-2-enoyl-CoA + H2O <=> (S)-3-Hydroxyisobutyryl-CoA (R04224, EC 4.2.1.17). Catalysed by 3-hydroxyacyl-CoA dehydrogenase / enoyl-CoA hydratase / 3-hydroxybutyryl-CoA epimerase / enoyl-CoA isomerase: fadB.
  (S)-3-Hydroxyisobutyrate <=> (S)-Methylmalonate semialdehyde. (S)-3-Hydroxyisobutyrate + NAD+ <=> (S)-Methylmalonate semialdehyde + NADH + H+ (R05066, EC 1.1.1.31). Catalysed by 3-hydroxyisobutyrate dehydrogenase: mmsB (SC192_17835).
  (S)-Methylmalonate semialdehyde <=> Propanoyl-CoA. (S)-Methylmalonate semialdehyde + CoA + NAD+ <=> Propanoyl-CoA + CO2 + NADH + H+ (R00935, EC 1.2.1.27). Catalysed by malonate-semialdehyde dehydrogenase (acetylating) / methylmalonate-semialdehyde dehydrogenase: SC192_17840.
  (S)-Methylmalonate semialdehyde <=> Methylmalonate. (S)-Methylmalonate semialdehyde + NAD+ + H2O <=> Methylmalonate + NADH + H+ (R03869, EC 1.2.1.3). Catalysed by aldehyde dehydrogenase (NAD+): SC192_13070.
  2-Phenylacetamide <=> Phenylacetic acid. 2-Phenylacetamide + H2O <=> Phenylacetic acid + Ammonia (R02540, EC 3.5.1.4). Catalysed by amidase: SC192_19275.
  L-Phenylalanine <=> 2-Phenylacetamide. L-Phenylalanine + Oxygen <=> 2-Phenylacetamide + CO2 (R00698, EC 1.11.1.21). Catalysed by catalase-peroxidase: katG (SC192_16355).
  Feruloyl-CoA <=> 4-Hydroxy-3-methoxyphenyl-beta-hydroxypropanoyl-CoA. Feruloyl-CoA + H2O <=> 4-Hydroxy-3-methoxyphenyl-beta-hydroxypropanoyl-CoA (R05772, EC 4.1.2.61). Catalysed by feruloyl-CoA hydratase/lyase: SC192_12875.
  4-Hydroxy-3-methoxyphenyl-beta-hydroxypropanoyl-CoA <=> 4-Hydroxy-3-methoxy-benzaldehyde. 4-Hydroxy-3-methoxyphenyl-beta-hydroxypropanoyl-CoA <=> 4-Hydroxy-3-methoxy-benzaldehyde + Acetyl-CoA (R05773, EC 4.1.2.61). Catalysed by feruloyl-CoA hydratase/lyase: SC192_12875.
  4-Coumaryl alcohol <=> p-Hydroxyphenyl lignin (R04007, EC 1.11.1.21). Catalysed by catalase-peroxidase: katG.
  Coniferyl alcohol <=> Guaiacyl lignin (R02596, EC 1.11.1.21). Catalysed by catalase-peroxidase: katG.
  Sinapyl alcohol <=> Syringyl lignin (R03919, EC 1.11.1.21). Catalysed by catalase-peroxidase: katG.
  Itaconate <=> Itaconyl-CoA. ATP + Itaconate + CoA <=> ADP + Orthophosphate + Itaconyl-CoA (R02404, EC 6.2.1.5). Catalysed by succinyl-CoA synthetase alpha subunit: sucD; succinyl-CoA synthetase beta subunit: sucC.
  GTP <=> GMP. GTP + H2O <=> GMP + Diphosphate (R00426, EC 3.6.1.9). Catalysed by nucleoside triphosphate diphosphatase: mazG.
  Guanosine 3'-diphosphate 5'-triphosphate <=> Guanosine 3',5'-bis(diphosphate). Guanosine 3'-diphosphate 5'-triphosphate + H2O <=> Guanosine 3',5'-bis(diphosphate) + Orthophosphate (R03409, EC 3.6.1.11, 3.6.1.40). Catalysed by exopolyphosphatase / guanosine-5'-triphosphate,3'-diphosphate pyrophosphatase: ppx (SC192_15320).
  Guanine <=> GMP. GMP + Diphosphate <=> Guanine + 5-Phospho-alpha-D-ribose 1-diphosphate (R01229, EC 2.4.2.8). Catalysed by hypoxanthine phosphoribosyltransferase: hpt (SC192_18445).
  Xanthine <=> Xanthosine 5'-phosphate. Xanthosine 5'-phosphate + Diphosphate <=> Xanthine + 5-Phospho-alpha-D-ribose 1-diphosphate (R02142, EC 2.4.2.8). Catalysed by hypoxanthine phosphoribosyltransferase: hpt.
  Xanthosine 5'-phosphate <=> Xanthosine. Xanthosine 5'-phosphate + H2O <=> Xanthosine + Orthophosphate (R02719, EC 3.1.3.5). Catalysed by 5'/3'-nucleotidase: surE.
  dGTP <=> dGMP. dGTP + H2O <=> dGMP + Diphosphate (R01855, EC 3.6.1.-). Catalysed by XTP/dITP diphosphohydrolase: rdgB (SC192_16035).
  Deoxyguanosine <=> dGMP. dGMP + H2O <=> Deoxyguanosine + Orthophosphate (R01968, EC 3.1.3.5). Catalysed by 5'/3'-nucleotidase: surE.
  Tetrahydrofolate <=> 10-Formyltetrahydrofolate. 10-Formyltetrahydrofolate + H2O <=> Formate + Tetrahydrofolate (R00944, EC 3.5.1.10). Catalysed by formyltetrahydrofolate deformylase: purU (SC192_16125).
  Tetrahydrofolate <=> 10-Formyltetrahydrofolate. L-Methionyl-tRNA + 10-Formyltetrahydrofolate <=> Tetrahydrofolate + N-Formylmethionyl-tRNA (R03940, EC 2.1.2.9). Catalysed by methionyl-tRNA formyltransferase: fmt (SC192_00130).
  Tetrahydrofolate <=> 5,10-Methenyltetrahydrofolate. 5'-Phosphoribosylglycinamide + 5,10-Methenyltetrahydrofolate + H2O <=> 5'-Phosphoribosyl-N-formylglycinamide + Tetrahydrofolate (R04326, EC 2.1.2.2). Catalysed by phosphoribosylglycinamide formyltransferase 1: purN.
  ATP <=> AMP. ATP + H2O <=> AMP + Diphosphate (R00087, EC 3.6.1.9). Catalysed by nucleoside triphosphate diphosphatase: mazG.
